BiGGr 562_33282, a genome-scale metabolic model of Escherichia coli (genome 562.33282): subsystems with one or two reactions
The model file names no subsystems; reactions are grouped by the subsystem or pathway that their identifiers have in BiGG, VMH, KEGG or MetaCyc, so a group may be only a fragment of its pathway.

Inorganic polyphosphates metabolism
- H2O + diphosphate(3-) -> hydron + 2 phosphate in the cytosol. inorganic diphosphatase, encoded by MJBJOAOO_01019 or MJBJOAOO_01286 or MJBJOAOO_04293.

Vitamins & Cofactor Biosynthesis
- (S)-malate(2-) + NAD(1-) <-> hydron + NADH(2-) + oxaloacetate(2-) in the cytosol. malate dehydrogenase (EC 1.1.1.299, 1.1.1.37), encoded by MJBJOAOO_00475.

Nicotinate and nicotinamide metabolism
- H2O + NAD(1-) -> adenosine 5'-monophosphate(2-) + 2 hydron + NMN(-) in the cytosol. NAD diphosphatase (EC 3.6.1.22, 3.6.1.9), encoded by MJBJOAOO_04542 or MJBJOAOO_01374.

Cell Wall/Membrane/Envelope Metabolism
- phosphonatoenolpyruvate + UDP-N-acetyl-alpha-D-glucosamine(2-) -> phosphate + UDP-N-acetyl-3-O-(1-carboxylatovinyl)-alpha-D-glucosamine(3-) in the cytosol. UDP-N-acetylglucosamine 1-carboxyvinyltransferase, encoded by MJBJOAOO_00516.

Folate biosynthesis
- 2-amino-6-(hydroxymethyl)-7,8-dihydropteridin-4-ol + ATP(4-) -> (2-amino-4-hydroxy-7,8-dihydropteridin-6-yl)methyl diphosphate(3-) + adenosine 5'-monophosphate(2-) + hydron in the cytosol. 6-hydroxymethyl-dihydropterin pyrophosphokinase, encoded by MJBJOAOO_03943.

Nucleotides and nucleic acids
- 2 H2O + dioxygen + 7H-purine-2,6,8-triol -> 1-(5-hydroxy-2-oxo-2,3-dihydroimidazol-4-yl)urea + CO2 + hydrogen peroxide in the cytosol. uricase (EC 1.7.3.3), no gene assigned.

Carbohydrate Metabolism
- ATP(4-) + D-tagatopyranose 1-phosphate(2-) -> ADP(3-) + hydron + D-tagatofuranose 1,6-bisphosphate(4-) in the cytosol. Phosphofructokinase, encoded by MJBJOAOO_04625.

Pyrimidine metabolism
- L-aspartate(1-) + carbamoyl phosphate(2-) -> N-carbamoyl-L-aspartate(2-) + hydron + phosphate in the cytosol. aspartate carbamoyltransferase (EC 2.1.3.2), encoded by (MJBJOAOO_04276 and MJBJOAOO_04275) or MJBJOAOO_04275.

Amino Acid Metabolism
- H2O + O-phosphonato-L-homoserine(2-) -> phosphate + L-threonine zwitterion in the cytosol. threonine synthase, encoded by MJBJOAOO_04078.
- H2O + L-histidinol phosphate(1-) -> L-histidinol(1+) + phosphate in the cytosol. histidinol-phosphatase, encoded by MJBJOAOO_03172.

Glycine, serine and threonine metabolism
- betaine aldehyde + H2O + NAD(1-) -> glycine betaine + 2 hydron + NADH(2-) in the cytosol. betaine-aldehyde dehydrogenase (EC 1.2.1.8), encoded by MJBJOAOO_03783.

Alternate Carbon and Nitrogen source, Amines and Polyamines Metabolism
- betaine aldehyde + H2O + NADP(3-) -> glycine betaine + 2 hydron + NADPH(4-) in the cytosol. betaine-aldehyde dehydrogenase (EC 1.2.1.8), encoded by MJBJOAOO_03783.

Galactose metabolism
- H2O + melibiose -> alpha-D-galactose + D-glucopyranose in the cytosol. a-galactosidase (melibiose) (EC 3.2.1.20, 3.2.1.22), encoded by MJBJOAOO_04407.

Amino acids and related molecules
- H2O + 1-(5-phosphonato-beta-D-ribosyl)-5'-AMP(4-) -> 1-(5-phospho-beta-D-ribosyl)-5-[(5-phospho-beta-D-ribosylamino)methylideneamino]imidazole-4-carboxamide(4-) in the cytosol. phosphoribosyl-AMP cyclohydrolase (EC 3.5.4.19), encoded by MJBJOAOO_03176.

ROS Detoxification
- 2 hydrogen peroxide -> 2 H2O + dioxygen in the cytosol. catalase (EC 1.11.1.21, 1.11.1.6), encoded by MJBJOAOO_02824 or MJBJOAOO_04595.

Other Amino Acid Metabolism
- choline + NAD(1-) -> betaine aldehyde + hydron + NADH(2-) in the cytosol. choline dehydrogenase (EC 1.1.1, 1.1.1.1), encoded by MJBJOAOO_03784.

Carbohydrates and related molecules
- ATP(4-) + D-gluconate -> 6-phosphonatooxy-D-gluconate + ADP(3-) + hydron in the cytosol. gluconokinase (EC 2.7.1.12), encoded by MJBJOAOO_00285.
- 2-hydroxy-3-oxopropanoate + hydron + NADH(2-) <-> D-glycerate + NAD(1-) in the cytosol. tartronate semialdehyde reductase (EC 1.1.1, 1.1.1.60), encoded by MJBJOAOO_03589 or MJBJOAOO_00582.

Alternate Carbon
- trans-aconitate(3-) + (S)-S-adenosyl-L-methionine -> (2E)-3-(methoxycarbonyl)pent-2-enedioate(2-) + S-adenosyl-L-homocysteine zwitterion in the cytosol. Trans-aconitate methyltransferase (EC 2.1.1.144), encoded by MJBJOAOO_02571.
- trans-aconitate(3-) <-> cis-aconitate(3-) in the cytosol. aconitate isomerase (spontaneous) (EC 5.3.3.7), spontaneous (no gene).

Biomass and maintenance functions
- ATP(4-) + H2O -> ADP(3-) + hydron + phosphate in the cytosol. ATP maintenance requirement (EC 3.6.1.15, 3.6.1.3, 3.6.1.5), no gene assigned.

Benzoate degradation
- coenzyme A(4-) + 3-oxoadipyl-CoA(5-) -> acetyl-CoA(4-) + succinyl-CoA(5-) in the cytosol. 3-oxoadipyl-CoA thiolase (EC 2.3.1.16, 2.3.1.174), encoded by MJBJOAOO_02449.

Glutathione metabolism
- 2 glutathionate(1-) + hydrogen peroxide -> glutathione disulfide(2-) + 2 H2O in the cytosol. glutathione peridoxase (EC 1.11.1.9), encoded by MJBJOAOO_02802.

Vitamin B6 metabolism
- NADP(3-) + pyridoxine -> hydron + NADPH(4-) + pyridoxal in the cytosol. Pyridoxine:NADP+4-oxidoreductase (EC 1.1.1.65), encoded by MJBJOAOO_02453.